One subsystem of m9-EX_T4hcinnm_e:2.02-EX_fer_e:1.4505Context_Model (extrevaro/e-merlin), a genome-scale metabolic model of Pseudomonas putida KT2440: 4 reactions and 9 genes.
The model file names no subsystems; reactions are grouped by the subsystem or pathway that their identifiers have in BiGG, VMH, KEGG or MetaCyc, so a group may be only a fragment of its pathway.

- Acetate + ATP C10H12N5O13P3 + Coenzyme A → Acetyl-CoA + AMP C10H12N5O7P + Diphosphate in the cytosol. Acetyl-CoA synthetase (EC 6.2.1.1), encoded by PP_3071 or PP_4487 or PP_4702.
- Acetaldehyde + Coenzyme A + Nicotinamide adenine dinucleotide ⇌ Acetyl-CoA + H+ + Nicotinamide adenine dinucleotide - reduced in the cytosol. Acetaldehyde dehydrogenase (acetylating) (EC 1.2.1.10), encoded by pWW0_093.
- Flavin adenine dinucleotide oxidized + L-Malate → Flavin adenine dinucleotide reduced + Oxaloacetate in the cytosol. (S)-Malate:(acceptor) oxidoreductase (EC 1.1.5.4), encoded by PP_0751 or PP_1251 or PP_2925.
- Ethanol + Nicotinamide adenine dinucleotide ⇌ Acetaldehyde + H+ + Nicotinamide adenine dinucleotide - reduced in the cytosol. Alcohol dehydrogenase (ethanol) (EC 1.1.1.1, 1.1.1.71), encoded by PP_1616 or PP_3839.

Subsystem: Pyruvate metabolism